One subsystem of Path2Models BMID000000142509, a genome-scale metabolic model of Naumovozyma castellii (strain ATCC 76901 / CBS 4309 / NBRC 1992 / NRRL Y-12630): 21 reactions and 43 genes.
The model assigns no subsystems; reactions are grouped by the KEGG pathway of their KEGG reaction, so a group may be only a fragment of its pathway. Arrows are two-way because the pipeline did not curate directions.

1. Succinate:CoA ligase (ADP-forming), EC 6.2.1.4, 6.2.1.5
   ADP + phosphate + succinyl-CoA(5-) <=> CoA + succinate(2-) + ATP  (intracellular)
   Genes: NCAS_0E03800 or NCAS_0H02300

2. Succinate:(acceptor) oxidoreductase, EC 1.3.5.1, 1.3.99.1
   H(+) + succinate(2-) + FAD <=> H(+) + FADH2 + fumarate(2-)  (intracellular)
   Genes: NCAS_0A04200 or NCAS_0B00750 or NCAS_0B03140 or NCAS_0C05870 or NCAS_0F02320

3. (S)-malate hydro-lyase (fumarate-forming), EC 4.2.1.2
   H2O + fumarate(2-) <=> (S)-malate  (intracellular)
   Genes: NCAS_0D02620

4. (S)-malate:NAD+ oxidoreductase, EC 1.1.1.299, 1.1.1.37, 1.1.1.38
   H(+) + NADH(2-) + oxaloacetate <=> NAD(+) + (S)-malate  (intracellular)
   Genes: NCAS_0A04020 or NCAS_0C04560 or NCAS_0H03320

5. 5-methyltetrahydrofolate:NAD+ oxidoreductase, EC 1.5.1.20
   H(+) + NADH(2-) + (6R)-5,10-methylenetetrahydrofolate <=> 5-methyltetrahydrofolate(2-) + NAD(+)  (intracellular)
   Genes: NCAS_0C02530 or NCAS_0D03140

6. isocitrate hydro-lyase (cis-aconitate-forming), EC 4.2.1.3
   H2O + cis-aconitate(3-) <=> isocitrate(3-)  (intracellular)
   Genes: NCAS_0A05920 or NCAS_0F00160

7. Isocitrate:NADP+ oxidoreductase (decarboxylating), EC 1.1.1.42
   CO(2) + 2-oxoglutarate + NADPH <=> NADP(+) + isocitrate(3-)  (intracellular)
   Genes: NCAS_0A02510 or NCAS_0A08720 or NCAS_0B06290 or NCAS_0H02250

8. 3-hydroxypropionate:NADP+ oxidoreductase, EC 1.1.1.-, 1.1.1.298
   H(+) + 3-oxopropanoate + NADPH <=> NADP(+) + 3-hydroxypropanoate  (intracellular)
   Genes: NCAS_0C00980

9. 5,10-methylenetetrahydrofolate:NADP+ oxidoreductase, EC 1.5.1.5
   (6R)-5,10-methylenetetrahydrofolate + NADP(+) <=> (6R)-5,10-methenyltetrahydrofolate + NADPH  (intracellular)
   Genes: NCAS_0A07290 or NCAS_0I01350 or NCAS_0A03350

10. 5,10-Methenyltetrahydrofolate 5-hydrolase (decyclizing), EC 3.5.4.9, 6.3.4.3
   H2O + (6R)-5,10-methenyltetrahydrofolate <=> H(+) + 10-formyltetrahydrofolate(2-)  (intracellular)
   Genes: NCAS_0A07290 or NCAS_0I01350

11. Formate:tetrahydrofolate ligase (ADP-forming), EC 3.5.4.9, 6.3.4.3
   ATP + formate + (6S)-5,6,7,8-tetrahydrofolate <=> 10-formyltetrahydrofolate(2-) + ADP + phosphate  (intracellular)
   Genes: NCAS_0A07290 or NCAS_0I01350 or NCAS_0A04150 or NCAS_0A12080 or NCAS_0F01880

12. citrate hydro-lyase (cis-aconitate-forming), EC 4.2.1.3, 4.2.1.4
   H2O + cis-aconitate(3-) <=> citrate  (intracellular)
   Genes: NCAS_0A05920 or NCAS_0F00160

13. acetyl-CoA:oxaloacetate C-acetyltransferase [(pro-S)-carboxymethyl-forming, ADP-phosphorylating], EC 2.3.3.8, 4.1.3.6
   CoA + citrate + ATP <=> acetyl-CoA(4-) + oxaloacetate + ADP + phosphate  (intracellular)
   Genes: NCAS_0B04750 or NCAS_0C05050

14. Acetate:CoA ligase (AMP-forming), EC 6.2.1.1
   diphosphate(3-) + AMP + acetyl-CoA(4-) <=> CoA + acetate + ATP  (intracellular)
   Genes: NCAS_0A07630 or NCAS_0B03240

15. Acetyl-CoA:acetyl-CoA C-acetyltransferase, EC 2.3.1.16, 2.3.1.9
   CoA + acetoacetyl-CoA(4-) <=> 2 acetyl-CoA(4-)  (intracellular)
   Genes: NCAS_0C02500

16. Acetyl-CoA:carbon-dioxide ligase (ADP-forming), EC 6.4.1.2
   H(+) + malonyl-CoA(5-) + ADP + phosphate <=> acetyl-CoA(4-) + ATP + bicarbonate  (intracellular)
   Genes: NCAS_0D04380

17. Pyruvate:carbon-dioxide ligase (ADP-forming), EC 6.4.1.1
   pyruvate + ATP + bicarbonate <=> H(+) + oxaloacetate + ADP + phosphate  (intracellular)
   Genes: NCAS_0D03180 or NCAS_0H01470

18. phosphate:oxaloacetate carboxy-lyase (adding phosphate;phosphoenolpyruvate-forming), EC 4.1.1.31
   H(+) + oxaloacetate + phosphate <=> CO(2) + H2O + phosphoenolpyruvate  (intracellular)
   Genes: NCAS_0A03160

19. pyruvate:ferredoxin 2-oxidoreductase (CoA-acetylating), EC 1.2.7.-, 1.2.7.1
   H(+) + CO(2) + reduced ferredoxin + acetyl-CoA(4-) <=> CoA + oxidized ferredoxin + pyruvate  (intracellular)
   Genes: NCAS_0B04930 or NCAS_0G02900 or NCAS_0H01420 or NCAS_0J00500

20. 2-oxoglutarate:ferredoxin oxidoreductase (decarboxylating), EC 1.2.7.3
   2 H(+) + CO(2) + 2 reduced ferredoxin + succinyl-CoA(5-) <=> CoA + 2 oxidized ferredoxin + 2-oxoglutarate  (intracellular)
   Genes: NCAS_0B03620 or NCAS_0B06520 or NCAS_0J00500

21. ATP:pyruvate,water phosphotransferase, EC 2.7.9.2
   H2O + pyruvate + ATP <=> 2 H(+) + AMP + phosphoenolpyruvate + phosphate  (intracellular)
   Genes: NCAS_0A07590 or NCAS_0E02380

Genes: NCAS_0A07630, NCAS_0B03240, NCAS_0E03800, NCAS_0H02300, NCAS_0D02620, NCAS_0A05920, NCAS_0F00160, NCAS_0A04020, NCAS_0C04560, NCAS_0H03320, NCAS_0D03180, NCAS_0H01470, NCAS_0C02500, NCAS_0C00980, NCAS_0A02510, NCAS_0A08720, NCAS_0B06290, NCAS_0H02250, NCAS_0D04380, NCAS_0C02530, NCAS_0D03140, NCAS_0A07290, NCAS_0I01350, NCAS_0A03350, NCAS_0A04150, NCAS_0A12080, NCAS_0F01880, NCAS_0B04930, NCAS_0G02900, NCAS_0H01420, NCAS_0J00500, NCAS_0B04750, NCAS_0C05050, NCAS_0A03160, NCAS_0A07590, NCAS_0E02380, NCAS_0B03620, NCAS_0B06520, NCAS_0A04200, NCAS_0B00750, NCAS_0B03140, NCAS_0C05870, NCAS_0F02320

Subsystem: Carbon fixation pathways in prokaryotes